D-Glutamine and D-glutamate metabolism in Yersinia pestis bv. Antiqua (strain Angola)
Subsystem of Path2Models BMID000000141610, a genome-scale metabolic model of Yersinia pestis bv. Antiqua (strain Angola). It holds 7 reactions and 10 genes.
The model assigns no subsystems; reactions are grouped by the KEGG pathway of their KEGG reaction, so a group may be only a fragment of its pathway. Arrows are two-way because the pipeline did not curate directions.

reaction | equation | compartment | EC | gene rule | PMID
MNXR32746_i: L-Glutamine amidohydrolase | H2O + L-glutamine zwitterion <-> NH4(+) + L-glutamate | intracellular | 1.4.1.13, 1.4.7.1, 3.5.1.2, 3.5.1.38, 4.3.3.6, 6.3.5.4, 6.3.5.5 | YpAngola_A0147 or YpAngola_A2130 or YpAngola_A0030 | -
MNXR33333_i: L-Glutamate:NADP+ oxidoreductase (deaminating) | H2O + NADP(+) + L-glutamate <-> H(+) + NH4(+) + 2-oxoglutarate + NADPH | intracellular | 1.4.1.13, 1.4.1.2, 1.4.1.3, 1.4.1.4 | YpAngola_A4089 or YpAngola_A1128 or YpAngola_A1129 or YpAngola_A1976 | -
MNXR32818_i: L-glutamate:NAD+ oxidoreductase (deaminating) | H2O + NAD(+) + L-glutamate <-> H(+) + NADH(2-) + NH4(+) + 2-oxoglutarate | intracellular | 1.4.1.2, 1.4.1.3, 1.4.1.4 | YpAngola_A4089 or YpAngola_A1128 or YpAngola_A1129 or YpAngola_A1976 | -
MNXR6613_i: D-Glutamine amidohydrolase | NH4(+) + D-glutamate <-> D-glutamine + H2O | intracellular | 3.5.1.2, 3.5.1.35, 3.5.1.38 | YpAngola_A0147 or YpAngola_A2130 | -
MNXR31606_i: glutamate racemase | L-glutamate <-> D-glutamate | intracellular | 5.1.1.3 | YpAngola_A0124 | -
MNXR5205_i: UDP-N-acetylmuramoyl-L-alanine:D-glutamate ligase(ADP-forming) | H(+) + ADP + phosphate + UDP-N-acetylmuramoyl-L-alanyl-D-glutamate(4-) <-> UDP-N-acetylmuramoyl-L-alaninate(3-) + ATP + D-glutamate | intracellular | 6.3.2.9 | YpAngola_A2920 | -
MNXR55986_i: UDP-N-acetylmuramate:L-alanine ligase (ADP-forming) | H(+) + UDP-N-acetylmuramoyl-L-alaninate(3-) + ADP + phosphate <-> ATP + L-alanine zwitterion + UDP-N-acetyl-alpha-D-muramate | intracellular | 6.3.2.8 | YpAngola_A2917 | -

Genes: YpAngola_A4089, YpAngola_A1128, YpAngola_A1129, YpAngola_A1976, YpAngola_A0147, YpAngola_A2130, YpAngola_A0030, YpAngola_A2917, YpAngola_A2920, YpAngola_A0124